# Chloroalkane and chloroalkene degradation - Psychrobacter sp. P11G5
KEGG pathway psyg00625
Organism: Psychrobacter sp. P11G5 (Prokaryotes > Bacteria > other Gammaproteobacteria > Psychrobacter)
Genes are placed on KEGG's reference pathway by orthology. The organism may not use every step.
Class: Metabolism > Xenobiotics biodegradation and metabolism

[Reactions]
1,2-Dichloroethane => 2-Chloroethanol. 1,2-Dichloroethane + H2O <=> 2-Chloroethanol + Hydrochloric acid (R05284, EC 3.8.1.5). Catalysed by haloalkane dehalogenase: AK825_10445.
Chloroacetaldehyde => Chloroacetic acid. Chloroacetaldehyde + NAD+ + H2O <=> Chloroacetic acid + NADH + H+ (R05286, EC 1.2.1.3). Catalysed by aldehyde dehydrogenase (NAD+): AK825_05750, AK825_07095.
Chloroacetic acid => Glycolate. Chloroacetic acid + H2O <=> Glycolate + Hydrochloric acid (R05287, EC 3.8.1.2). Catalysed by 2-haloacid dehalogenase: AK825_10430.
trans-1,3-Dichloropropene => trans-3-Chloro-2-propene-1-ol. trans-1,3-Dichloropropene + H2O <=> trans-3-Chloro-2-propene-1-ol + Hydrochloric acid (R05367, EC 3.8.1.5). Catalysed by haloalkane dehalogenase: AK825_10445.
trans-3-Chloro-2-propene-1-ol => trans-3-Chloroallyl aldehyde. trans-3-Chloro-2-propene-1-ol + NAD+ <=> trans-3-Chloroallyl aldehyde + NADH + H+ (R05233, EC 1.1.1.1). Catalysed by S-(hydroxymethyl)glutathione dehydrogenase / alcohol dehydrogenase: AK825_10450; alcohol dehydrogenase, propanol-preferring: AK825_09780.
trans-3-Chloroallyl aldehyde => trans-3-Chloroacrylic acid. trans-3-Chloroallyl aldehyde + H2O <=> trans-3-Chloroacrylic acid + 2 H+ (R05237, EC 1.2.1.3). Catalysed by aldehyde dehydrogenase (NAD+): AK825_05750, AK825_07095.
cis-1,3-Dichloropropene => cis-3-Chloro-2-propene-1-ol. cis-1,3-Dichloropropene + H2O <=> cis-3-Chloro-2-propene-1-ol + Hydrochloric acid (R05368, EC 3.8.1.5). Catalysed by haloalkane dehalogenase: AK825_10445.
cis-3-Chloro-2-propene-1-ol => cis-3-Chloroallyl aldehyde. cis-3-Chloro-2-propene-1-ol + NAD+ <=> cis-3-Chloroallyl aldehyde + NADH + H+ (R05234, EC 1.1.1.1). Catalysed by S-(hydroxymethyl)glutathione dehydrogenase / alcohol dehydrogenase: AK825_10450; alcohol dehydrogenase, propanol-preferring: AK825_09780.
cis-3-Chloroallyl aldehyde => cis-3-Chloroacrylic acid. cis-3-Chloroallyl aldehyde + H2O <=> cis-3-Chloroacrylic acid + 2 H+ (R05238, EC 1.2.1.3). Catalysed by aldehyde dehydrogenase (NAD+): AK825_05750, AK825_07095.
